# Cardiolipin Biosynthesis CL(16:0/16:0/17:0/a-21:0) (SMP0205918)

Organism: Homo sapiens
Category: Metabolite Pathway / Metabolic

## Description
Cardiolipin (CL) is an important component of the inner mitochondrial membrane where it constitutes about 20% of the total lipid composition. It is essential for the optimal function of numerous enzymes that are involved in mitochondrial energy metabolism (Wikipedia). Cardiolipin biosynthesis occurs mainly in the mitochondria, but there also exists an alternative synthesis route for CDP-diacylglycerol that takes place in the endoplasmic reticulum. This second route may supplement this pathway. All membrane-localized enzymes are coloured dark green in the image. First, dihydroxyacetone phosphate (or glycerone phosphate) from glycolysis is used by the cytosolic enzyme glycerol-3-phosphate dehydrogenase [NAD(+)] to synthesize sn-glycerol 3-phosphate. Second, the mitochondrial outer membrane enzyme glycerol-3-phosphate acyltransferase esterifies an acyl-group to the sn-1 position of sn-glycerol 3-phosphate to form 1-acyl-sn-glycerol 3-phosphate (lysophosphatidic acid or LPA). Third, the enzyme 1-acyl-sn-glycerol-3-phosphate acyltransferase converts LPA into phosphatidic acid (PA or 1,2-diacyl-sn-glycerol 3-phosphate) by esterifying an acyl-group to the sn-2 position of the glycerol backbone. PA is then transferred to the inner mitochondrial membrane to continue cardiolipin synthesis. Fourth, magnesium-dependent phosphatidate cytidylyltransferase catalyzes the conversion of PA into CDP-diacylglycerol. Fifth, CDP-diacylglycerol--glycerol-3-phosphate 3-phosphatidyltransferase synthesizes phosphatidylglycerophosphate (PGP). Sixth, phosphatidylglycerophosphatase and protein-tyrosine phosphatase dephosphorylates PGP to form phosphatidylglycerol (PG). Last, cardiolipin synthase catalyzes the synthesis of cardiolipin by transferring a phosphatidyl group from a second CDP-diacylglycerol to PG. It requires a divalent metal cation cofactor.

## References
PMID 16678169, PMID 21173190, PMID 22409430, PMID 18238778, PMID 24549054, PMID 7772607, PMID 14702039, PMID 17974005